Keratan sulfate degradation in Homo sapiens
Subsystem of ecModel_batch (SysBioChalmers/EnzymeConstrained_humanModels), a genome-scale metabolic model of Homo sapiens. It holds 173 reactions and 13 genes.

reaction | equation | compartment | EC | gene rule | PMID
(arm) | H2O + keratan sulfate I → pmet_HMR_7373 | extracellular | - | FUCA2 or FUCA1 | -
(No1) | 1.6244e-05 prot_Q9BTY2 + pmet_HMR_7373 → 6-deoxy-L-galactose + keratan sulfate I, degradation product 1 | extracellular | - | FUCA2 | -
(No2) | 1.6244e-05 prot_P04066 + pmet_HMR_7373 → 6-deoxy-L-galactose + keratan sulfate I, degradation product 1 | extracellular | - | FUCA1 | -
(arm) | H2O + keratan sulfate I → pmet_HMR_7375 | lysosome | - | FUCA2 or FUCA1 | -
(No1) | 1.6244e-05 prot_Q9BTY2 [extracellular] + pmet_HMR_7375 [lysosome] → 6-deoxy-L-galactose [lysosome] + keratan sulfate I, degradation product 1 [lysosome] | several | - | FUCA2 | -
(No1) | H2O [lysosome] + keratan sulfate I, degradation product 1 [lysosome] + 1.0684e-06 prot_P20933 [extracellular] → [protein]-L-asparagine [lysosome] + keratan sulfate I, degradation product 2 [lysosome] | several | - | AGA | -
(No1) | H2O [lysosome] + keratan sulfate I, degradation product 2 [lysosome] + 0.00013175 prot_Q8NFI3 [extracellular] → keratan sulfate I, degradation product 3 [lysosome] + N-acetylglucosamine [lysosome] | several | - | ENGASE | -
(No1) | H2O [lysosome] + keratan sulfate I, degradation product 3 [lysosome] + 1.5632e-07 prot_P16278 [extracellular] + 1.5632e-07 prot_P10619 [extracellular] + 1.5632e-07 prot_Q99519 [extracellular] + 1.5632e-07 prot_P34059 [extracellular] → keratan sulfate I, degradation product 4 [lysosome] + N-acetylneuraminate [lysosome] | several | - | CTSA and GALNS and GLB1 and NEU1 | -
(No1) | H2O [lysosome] + keratan sulfate I, degradation product 4 [lysosome] + 1.5632e-07 prot_P16278 [extracellular] + 1.5632e-07 prot_P10619 [extracellular] + 1.5632e-07 prot_Q99519 [extracellular] + 1.5632e-07 prot_P34059 [extracellular] → H+ [lysosome] + keratan sulfate I, degradation product 5 [lysosome] + sulfate [lysosome] | several | - | CTSA and GALNS and GLB1 and NEU1 | -
(No1) | 2 H2O [lysosome] + keratan sulfate I, degradation product 5 [lysosome] + 1.5632e-07 prot_P16278 [extracellular] + 1.5632e-07 prot_P10619 [extracellular] + 1.5632e-07 prot_Q99519 [extracellular] + 1.5632e-07 prot_P34059 [extracellular] → 2 galactose [lysosome] + keratan sulfate I, degradation product 6 [lysosome] | several | - | CTSA and GALNS and GLB1 and NEU1 | -
(No1) | H2O [lysosome] + keratan sulfate I, degradation product 6 [lysosome] + 0.00018077 prot_P15586 [extracellular] → H+ [lysosome] + keratan sulfate I, degradation product 7 [lysosome] + sulfate [lysosome] | several | - | GNS | -
(arm) | 2 H2O + keratan sulfate I, degradation product 7 → pmet_HMR_7383 | lysosome | - | HEXB or HEXD or HEXA | -
(No1) | 2.0032e-07 prot_P07686 [extracellular] + pmet_HMR_7383 [lysosome] → keratan sulfate I, degradation product 8 [lysosome] + 2 N-acetylglucosamine [lysosome] | several | - | HEXB | -
(No1) | H2O [lysosome] + keratan sulfate I, degradation product 8 [lysosome] + 1.5632e-07 prot_P16278 [extracellular] + 1.5632e-07 prot_P10619 [extracellular] + 1.5632e-07 prot_Q99519 [extracellular] + 1.5632e-07 prot_P34059 [extracellular] → galactose [lysosome] + keratan sulfate I, degradation product 9 [lysosome] | several | - | CTSA and GALNS and GLB1 and NEU1 | -
(No1) | H2O [lysosome] + keratan sulfate I, degradation product 9 [lysosome] + 0.00018077 prot_P15586 [extracellular] → H+ [lysosome] + keratan sulfate I, degradation product 10 [lysosome] + sulfate [lysosome] | several | - | GNS | -
(arm) | H2O + keratan sulfate I, degradation product 10 → pmet_HMR_7386 | lysosome | - | HEXB or HEXD or HEXA | -
(No1) | 2.0032e-07 prot_P07686 [extracellular] + pmet_HMR_7386 [lysosome] → keratan sulfate I, degradation product 11 [lysosome] + N-acetylglucosamine [lysosome] | several | - | HEXB | -
(No1) | H2O [lysosome] + keratan sulfate I, degradation product 11 [lysosome] + 1.5632e-07 prot_P16278 [extracellular] + 1.5632e-07 prot_P10619 [extracellular] + 1.5632e-07 prot_Q99519 [extracellular] + 1.5632e-07 prot_P34059 [extracellular] → galactose [lysosome] + keratan sulfate I, degradation product 12 [lysosome] | several | - | CTSA and GALNS and GLB1 and NEU1 | -
(No1) | H2O [lysosome] + keratan sulfate I, degradation product 12 [lysosome] + 0.00018077 prot_P15586 [extracellular] → H+ [lysosome] + keratan sulfate I, degradation product 13 [lysosome] + sulfate [lysosome] | several | - | GNS | -
(arm) | H2O + keratan sulfate I, degradation product 13 → pmet_HMR_7390 | lysosome | - | HEXB or HEXD or HEXA | -
(No1) | 2.0032e-07 prot_P07686 [extracellular] + pmet_HMR_7390 [lysosome] → keratan sulfate I, degradation product 14 [lysosome] + N-acetylglucosamine [lysosome] | several | - | HEXB | -
(No1) | H2O [lysosome] + keratan sulfate I, degradation product 14 [lysosome] + 1.5632e-07 prot_P16278 [extracellular] + 1.5632e-07 prot_P10619 [extracellular] + 1.5632e-07 prot_Q99519 [extracellular] + 1.5632e-07 prot_P34059 [extracellular] → galactose [lysosome] + keratan sulfate I, degradation product 15 [lysosome] | several | - | CTSA and GALNS and GLB1 and NEU1 | -
(No1) | H2O [lysosome] + keratan sulfate I, degradation product 15 [lysosome] + 0.00018077 prot_P15586 [extracellular] → H+ [lysosome] + keratan sulfate I, degradation product 16 [lysosome] + sulfate [lysosome] | several | - | GNS | -
(arm) | H2O + keratan sulfate I, degradation product 16 → pmet_HMR_7394 | lysosome | - | HEXB or HEXD or HEXA | -
(No1) | 2.0032e-07 prot_P07686 [extracellular] + pmet_HMR_7394 [lysosome] → keratan sulfate I, degradation product 17 [lysosome] + N-acetylglucosamine [lysosome] | several | - | HEXB | -
(No1) | H2O [lysosome] + keratan sulfate I, degradation product 17 [lysosome] + 1.5632e-07 prot_P16278 [extracellular] + 1.5632e-07 prot_P10619 [extracellular] + 1.5632e-07 prot_Q99519 [extracellular] + 1.5632e-07 prot_P34059 [extracellular] → galactose [lysosome] + keratan sulfate I, degradation product 18 [lysosome] | several | - | CTSA and GALNS and GLB1 and NEU1 | -
(No1) | H2O [lysosome] + keratan sulfate I, degradation product 18 [lysosome] + 0.00018077 prot_P15586 [extracellular] → H+ [lysosome] + keratan sulfate I, degradation product 19 [lysosome] + sulfate [lysosome] | several | - | GNS | -
(arm) | H2O + keratan sulfate I, degradation product 19 → pmet_HMR_7399 | lysosome | - | HEXB or HEXD or HEXA | -
(No1) | 2.0032e-07 prot_P07686 [extracellular] + pmet_HMR_7399 [lysosome] → keratan sulfate I, degradation product 20 [lysosome] + N-acetylglucosamine [lysosome] | several | - | HEXB | -
(No1) | H2O [lysosome] + keratan sulfate I, degradation product 20 [lysosome] + 1.5632e-07 prot_P16278 [extracellular] + 1.5632e-07 prot_P10619 [extracellular] + 1.5632e-07 prot_Q99519 [extracellular] + 1.5632e-07 prot_P34059 [extracellular] → galactose [lysosome] + keratan sulfate I, degradation product 21 [lysosome] | several | - | CTSA and GALNS and GLB1 and NEU1 | -
(No1) | H2O [lysosome] + keratan sulfate I, degradation product 21 [lysosome] + 0.00018077 prot_P15586 [extracellular] → H+ [lysosome] + keratan sulfate I, degradation product 22 [lysosome] + sulfate [lysosome] | several | - | GNS | -
(arm) | H2O + keratan sulfate I, degradation product 22 → pmet_HMR_7402 | lysosome | - | HEXB or HEXD or HEXA | -
(No1) | 2.0032e-07 prot_P07686 [extracellular] + pmet_HMR_7402 [lysosome] → keratan sulfate I, degradation product 23 [lysosome] + N-acetylglucosamine [lysosome] | several | - | HEXB | -
(No1) | H2O [lysosome] + keratan sulfate I, degradation product 23 [lysosome] + 1.5632e-07 prot_P16278 [extracellular] + 1.5632e-07 prot_P10619 [extracellular] + 1.5632e-07 prot_Q99519 [extracellular] + 1.5632e-07 prot_P34059 [extracellular] → galactose [lysosome] + keratan sulfate I, degradation product 24 [lysosome] | several | - | CTSA and GALNS and GLB1 and NEU1 | -
(No1) | H2O [lysosome] + keratan sulfate I, degradation product 24 [lysosome] + 0.00018077 prot_P15586 [extracellular] → H+ [lysosome] + keratan sulfate I, degradation product 25 [lysosome] + sulfate [lysosome] | several | - | GNS | -
(arm) | H2O + keratan sulfate I, degradation product 25 → pmet_HMR_7406 | lysosome | - | HEXB or HEXD or HEXA | -
(No1) | 2.0032e-07 prot_P07686 [extracellular] + pmet_HMR_7406 [lysosome] → keratan sulfate I, degradation product 26 [lysosome] + N-acetylglucosamine [lysosome] | several | - | HEXB | -
(No1) | H2O [lysosome] + keratan sulfate I, degradation product 26 [lysosome] + 1.5632e-07 prot_P16278 [extracellular] + 1.5632e-07 prot_P10619 [extracellular] + 1.5632e-07 prot_Q99519 [extracellular] + 1.5632e-07 prot_P34059 [extracellular] → galactose [lysosome] + keratan sulfate I, degradation product 27 [lysosome] | several | - | CTSA and GALNS and GLB1 and NEU1 | -
(No1) | H2O [lysosome] + keratan sulfate I, degradation product 27 [lysosome] + 0.00018077 prot_P15586 [extracellular] → H+ [lysosome] + keratan sulfate I, degradation product 28 [lysosome] + sulfate [lysosome] | several | - | GNS | -
(arm) | H2O + keratan sulfate I, degradation product 28 → pmet_HMR_7410 | lysosome | - | HEXB or HEXD or HEXA | -
(No1) | 2.0032e-07 prot_P07686 [extracellular] + pmet_HMR_7410 [lysosome] → keratan sulfate I, degradation product 29 [lysosome] + N-acetylglucosamine [lysosome] | several | - | HEXB | -
(No1) | H2O [lysosome] + keratan sulfate I, degradation product 29 [lysosome] + 1.5632e-07 prot_P16278 [extracellular] + 1.5632e-07 prot_P10619 [extracellular] + 1.5632e-07 prot_Q99519 [extracellular] + 1.5632e-07 prot_P34059 [extracellular] → galactose [lysosome] + keratan sulfate I, degradation product 30 [lysosome] | several | - | CTSA and GALNS and GLB1 and NEU1 | -
(No1) | H2O [lysosome] + keratan sulfate I, degradation product 30 [lysosome] + 0.00018077 prot_P15586 [extracellular] → H+ [lysosome] + keratan sulfate I, degradation product 31 [lysosome] + sulfate [lysosome] | several | - | GNS | -
(arm) | H2O + keratan sulfate I, degradation product 31 → pmet_HMR_7414 | lysosome | - | HEXB or HEXD or HEXA | -
(No1) | 2.0032e-07 prot_P07686 [extracellular] + pmet_HMR_7414 [lysosome] → keratan sulfate I, degradation product 32 [lysosome] + N-acetylglucosamine [lysosome] | several | - | HEXB | -
(No1) | H2O [lysosome] + keratan sulfate I, degradation product 32 [lysosome] + 1.5632e-07 prot_P16278 [extracellular] + 1.5632e-07 prot_P10619 [extracellular] + 1.5632e-07 prot_Q99519 [extracellular] + 1.5632e-07 prot_P34059 [extracellular] → galactose [lysosome] + keratan sulfate I, degradation product 33 [lysosome] | several | - | CTSA and GALNS and GLB1 and NEU1 | -
(No1) | H2O [lysosome] + keratan sulfate I, degradation product 33 [lysosome] + 0.00018077 prot_P15586 [extracellular] → H+ [lysosome] + keratan sulfate I, degradation product 34 [lysosome] + sulfate [lysosome] | several | - | GNS | -
(arm) | H2O + keratan sulfate I, degradation product 34 → pmet_HMR_7419 | lysosome | - | HEXB or HEXD or HEXA | -
(No1) | 2.0032e-07 prot_P07686 [extracellular] + pmet_HMR_7419 [lysosome] → keratan sulfate I, degradation product 35 [lysosome] + N-acetylglucosamine [lysosome] | several | - | HEXB | -
(No1) | H2O [lysosome] + keratan sulfate I, degradation product 35 [lysosome] + 1.5632e-07 prot_P16278 [extracellular] + 1.5632e-07 prot_P10619 [extracellular] + 1.5632e-07 prot_Q99519 [extracellular] + 1.5632e-07 prot_P34059 [extracellular] → galactose [lysosome] + keratan sulfate I, degradation product 36 [lysosome] | several | - | CTSA and GALNS and GLB1 and NEU1 | -
(No1) | H2O [lysosome] + keratan sulfate I, degradation product 36 [lysosome] + 0.00018077 prot_P15586 [extracellular] → H+ [lysosome] + keratan sulfate I, degradation product 37 [lysosome] + sulfate [lysosome] | several | - | GNS | -
(arm) | H2O + keratan sulfate I, degradation product 37 → pmet_HMR_7422 | lysosome | - | HEXB or HEXD or HEXA | -
(No1) | 2.0032e-07 prot_P07686 [extracellular] + pmet_HMR_7422 [lysosome] → keratan sulfate I, degradation product 38 [lysosome] + N-acetylglucosamine [lysosome] | several | - | HEXB | -
(No1) | H2O [lysosome] + keratan sulfate I, degradation product 38 [lysosome] + 1.5632e-07 prot_P16278 [extracellular] + 1.5632e-07 prot_P10619 [extracellular] + 1.5632e-07 prot_Q99519 [extracellular] + 1.5632e-07 prot_P34059 [extracellular] → galactose [lysosome] + keratan sulfate I, degradation product 39 [lysosome] | several | - | CTSA and GALNS and GLB1 and NEU1 | -
(arm) | H2O + keratan sulfate I, degradation product 39 → pmet_HMR_7425 | lysosome | - | HEXB or HEXD or HEXA | -
(No1) | 2.0032e-07 prot_P07686 [extracellular] + pmet_HMR_7425 [lysosome] → keratan sulfate I, degradation product 40 [lysosome] + N-acetylglucosamine [lysosome] | several | - | HEXB | -
(No1) | H2O [lysosome] + keratan sulfate I, degradation product 40 [lysosome] + 1.5632e-07 prot_P16278 [extracellular] + 1.5632e-07 prot_P10619 [extracellular] + 1.5632e-07 prot_Q99519 [extracellular] + 1.5632e-07 prot_P34059 [extracellular] → galactose [lysosome] + keratan sulfate I, degradation product 41 [lysosome] | several | - | CTSA and GALNS and GLB1 and NEU1 | -
(arm) | H2O + keratan sulfate I, degradation product 41 → pmet_HMR_7427 | lysosome | - | HEXB or HEXD or HEXA | -
(No1) | 2.0032e-07 prot_P07686 [extracellular] + pmet_HMR_7427 [lysosome] → (alpha-D-mannosyl)2-beta-D-mannosyl-N-acetylglucosamine [lysosome] + N-acetylglucosamine [lysosome] | several | - | HEXB | -
(No2) | 2.0032e-07 prot_Q8WVB3 [extracellular] + pmet_HMR_7427 [lysosome] → (alpha-D-mannosyl)2-beta-D-mannosyl-N-acetylglucosamine [lysosome] + N-acetylglucosamine [lysosome] | several | - | HEXD | -
(No3) | 2.0032e-07 prot_P06865 [extracellular] + pmet_HMR_7427 [lysosome] → (alpha-D-mannosyl)2-beta-D-mannosyl-N-acetylglucosamine [lysosome] + N-acetylglucosamine [lysosome] | several | - | HEXA | -
(No2) | 2.0032e-07 prot_Q8WVB3 [extracellular] + pmet_HMR_7425 [lysosome] → keratan sulfate I, degradation product 40 [lysosome] + N-acetylglucosamine [lysosome] | several | - | HEXD | -
(No3) | 2.0032e-07 prot_P06865 [extracellular] + pmet_HMR_7425 [lysosome] → keratan sulfate I, degradation product 40 [lysosome] + N-acetylglucosamine [lysosome] | several | - | HEXA | -
(No2) | 2.0032e-07 prot_Q8WVB3 [extracellular] + pmet_HMR_7422 [lysosome] → keratan sulfate I, degradation product 38 [lysosome] + N-acetylglucosamine [lysosome] | several | - | HEXD | -
(No3) | 2.0032e-07 prot_P06865 [extracellular] + pmet_HMR_7422 [lysosome] → keratan sulfate I, degradation product 38 [lysosome] + N-acetylglucosamine [lysosome] | several | - | HEXA | -
(arm) | 2 H2O + keratan sulfate I, degradation product 36 → pmet_HMR_7423 | lysosome | - | HEXB or HEXD or HEXA | -
(No1) | 2.0032e-07 prot_P07686 [extracellular] + pmet_HMR_7423 [lysosome] → H+ [lysosome] + keratan sulfate I, degradation product 38 [lysosome] + N-acetylglucosamine [lysosome] + sulfate [lysosome] | several | - | HEXB | -
(No2) | 2.0032e-07 prot_Q8WVB3 [extracellular] + pmet_HMR_7423 [lysosome] → H+ [lysosome] + keratan sulfate I, degradation product 38 [lysosome] + N-acetylglucosamine [lysosome] + sulfate [lysosome] | several | - | HEXD | -
(No3) | 2.0032e-07 prot_P06865 [extracellular] + pmet_HMR_7423 [lysosome] → H+ [lysosome] + keratan sulfate I, degradation product 38 [lysosome] + N-acetylglucosamine [lysosome] + sulfate [lysosome] | several | - | HEXA | -
(No2) | 2.0032e-07 prot_Q8WVB3 [extracellular] + pmet_HMR_7419 [lysosome] → keratan sulfate I, degradation product 35 [lysosome] + N-acetylglucosamine [lysosome] | several | - | HEXD | -
(No3) | 2.0032e-07 prot_P06865 [extracellular] + pmet_HMR_7419 [lysosome] → keratan sulfate I, degradation product 35 [lysosome] + N-acetylglucosamine [lysosome] | several | - | HEXA | -
(arm) | 2 H2O + keratan sulfate I, degradation product 33 → pmet_HMR_7418 | lysosome | - | HEXB or HEXD or HEXA | -
(No1) | 2.0032e-07 prot_P07686 [extracellular] + pmet_HMR_7418 [lysosome] → H+ [lysosome] + keratan sulfate I, degradation product 35 [lysosome] + N-acetylglucosamine [lysosome] + sulfate [lysosome] | several | - | HEXB | -
(No2) | 2.0032e-07 prot_Q8WVB3 [extracellular] + pmet_HMR_7418 [lysosome] → H+ [lysosome] + keratan sulfate I, degradation product 35 [lysosome] + N-acetylglucosamine [lysosome] + sulfate [lysosome] | several | - | HEXD | -
(No3) | 2.0032e-07 prot_P06865 [extracellular] + pmet_HMR_7418 [lysosome] → H+ [lysosome] + keratan sulfate I, degradation product 35 [lysosome] + N-acetylglucosamine [lysosome] + sulfate [lysosome] | several | - | HEXA | -
(No2) | 2.0032e-07 prot_Q8WVB3 [extracellular] + pmet_HMR_7414 [lysosome] → keratan sulfate I, degradation product 32 [lysosome] + N-acetylglucosamine [lysosome] | several | - | HEXD | -
(No3) | 2.0032e-07 prot_P06865 [extracellular] + pmet_HMR_7414 [lysosome] → keratan sulfate I, degradation product 32 [lysosome] + N-acetylglucosamine [lysosome] | several | - | HEXA | -
(arm) | 2 H2O + keratan sulfate I, degradation product 30 → pmet_HMR_7415 | lysosome | - | HEXB or HEXD or HEXA | -
(No1) | 2.0032e-07 prot_P07686 [extracellular] + pmet_HMR_7415 [lysosome] → H+ [lysosome] + keratan sulfate I, degradation product 32 [lysosome] + N-acetylglucosamine [lysosome] + sulfate [lysosome] | several | - | HEXB | -
(No2) | 2.0032e-07 prot_Q8WVB3 [extracellular] + pmet_HMR_7415 [lysosome] → H+ [lysosome] + keratan sulfate I, degradation product 32 [lysosome] + N-acetylglucosamine [lysosome] + sulfate [lysosome] | several | - | HEXD | -
(No3) | 2.0032e-07 prot_P06865 [extracellular] + pmet_HMR_7415 [lysosome] → H+ [lysosome] + keratan sulfate I, degradation product 32 [lysosome] + N-acetylglucosamine [lysosome] + sulfate [lysosome] | several | - | HEXA | -
(No2) | 2.0032e-07 prot_Q8WVB3 [extracellular] + pmet_HMR_7410 [lysosome] → keratan sulfate I, degradation product 29 [lysosome] + N-acetylglucosamine [lysosome] | several | - | HEXD | -
(No3) | 2.0032e-07 prot_P06865 [extracellular] + pmet_HMR_7410 [lysosome] → keratan sulfate I, degradation product 29 [lysosome] + N-acetylglucosamine [lysosome] | several | - | HEXA | -
(arm) | 2 H2O + keratan sulfate I, degradation product 27 → pmet_HMR_7411 | lysosome | - | HEXB or HEXD or HEXA | -
(No1) | 2.0032e-07 prot_P07686 [extracellular] + pmet_HMR_7411 [lysosome] → H+ [lysosome] + keratan sulfate I, degradation product 29 [lysosome] + N-acetylglucosamine [lysosome] + sulfate [lysosome] | several | - | HEXB | -
(No2) | 2.0032e-07 prot_Q8WVB3 [extracellular] + pmet_HMR_7411 [lysosome] → H+ [lysosome] + keratan sulfate I, degradation product 29 [lysosome] + N-acetylglucosamine [lysosome] + sulfate [lysosome] | several | - | HEXD | -
(No3) | 2.0032e-07 prot_P06865 [extracellular] + pmet_HMR_7411 [lysosome] → H+ [lysosome] + keratan sulfate I, degradation product 29 [lysosome] + N-acetylglucosamine [lysosome] + sulfate [lysosome] | several | - | HEXA | -
(No2) | 2.0032e-07 prot_Q8WVB3 [extracellular] + pmet_HMR_7406 [lysosome] → keratan sulfate I, degradation product 26 [lysosome] + N-acetylglucosamine [lysosome] | several | - | HEXD | -
(No3) | 2.0032e-07 prot_P06865 [extracellular] + pmet_HMR_7406 [lysosome] → keratan sulfate I, degradation product 26 [lysosome] + N-acetylglucosamine [lysosome] | several | - | HEXA | -
(arm) | 2 H2O + keratan sulfate I, degradation product 24 → pmet_HMR_7407 | lysosome | - | HEXB or HEXD or HEXA | -
(No1) | 2.0032e-07 prot_P07686 [extracellular] + pmet_HMR_7407 [lysosome] → H+ [lysosome] + keratan sulfate I, degradation product 26 [lysosome] + N-acetylglucosamine [lysosome] + sulfate [lysosome] | several | - | HEXB | -
(No2) | 2.0032e-07 prot_Q8WVB3 [extracellular] + pmet_HMR_7407 [lysosome] → H+ [lysosome] + keratan sulfate I, degradation product 26 [lysosome] + N-acetylglucosamine [lysosome] + sulfate [lysosome] | several | - | HEXD | -
(No3) | 2.0032e-07 prot_P06865 [extracellular] + pmet_HMR_7407 [lysosome] → H+ [lysosome] + keratan sulfate I, degradation product 26 [lysosome] + N-acetylglucosamine [lysosome] + sulfate [lysosome] | several | - | HEXA | -
(No2) | 2.0032e-07 prot_Q8WVB3 [extracellular] + pmet_HMR_7402 [lysosome] → keratan sulfate I, degradation product 23 [lysosome] + N-acetylglucosamine [lysosome] | several | - | HEXD | -
(No3) | 2.0032e-07 prot_P06865 [extracellular] + pmet_HMR_7402 [lysosome] → keratan sulfate I, degradation product 23 [lysosome] + N-acetylglucosamine [lysosome] | several | - | HEXA | -
(arm) | 2 H2O + keratan sulfate I, degradation product 21 → pmet_HMR_7403 | lysosome | - | HEXB or HEXD or HEXA | -
(No1) | 2.0032e-07 prot_P07686 [extracellular] + pmet_HMR_7403 [lysosome] → H+ [lysosome] + keratan sulfate I, degradation product 23 [lysosome] + N-acetylglucosamine [lysosome] + sulfate [lysosome] | several | - | HEXB | -
(No2) | 2.0032e-07 prot_Q8WVB3 [extracellular] + pmet_HMR_7403 [lysosome] → H+ [lysosome] + keratan sulfate I, degradation product 23 [lysosome] + N-acetylglucosamine [lysosome] + sulfate [lysosome] | several | - | HEXD | -
(No3) | 2.0032e-07 prot_P06865 [extracellular] + pmet_HMR_7403 [lysosome] → H+ [lysosome] + keratan sulfate I, degradation product 23 [lysosome] + N-acetylglucosamine [lysosome] + sulfate [lysosome] | several | - | HEXA | -
(No2) | 2.0032e-07 prot_Q8WVB3 [extracellular] + pmet_HMR_7399 [lysosome] → keratan sulfate I, degradation product 20 [lysosome] + N-acetylglucosamine [lysosome] | several | - | HEXD | -
(No3) | 2.0032e-07 prot_P06865 [extracellular] + pmet_HMR_7399 [lysosome] → keratan sulfate I, degradation product 20 [lysosome] + N-acetylglucosamine [lysosome] | several | - | HEXA | -
(arm) | 2 H2O + keratan sulfate I, degradation product 18 → pmet_HMR_7398 | lysosome | - | HEXB or HEXD or HEXA | -
(No1) | 2.0032e-07 prot_P07686 [extracellular] + pmet_HMR_7398 [lysosome] → H+ [lysosome] + keratan sulfate I, degradation product 20 [lysosome] + N-acetylglucosamine [lysosome] + sulfate [lysosome] | several | - | HEXB | -
(No2) | 2.0032e-07 prot_Q8WVB3 [extracellular] + pmet_HMR_7398 [lysosome] → H+ [lysosome] + keratan sulfate I, degradation product 20 [lysosome] + N-acetylglucosamine [lysosome] + sulfate [lysosome] | several | - | HEXD | -
(No3) | 2.0032e-07 prot_P06865 [extracellular] + pmet_HMR_7398 [lysosome] → H+ [lysosome] + keratan sulfate I, degradation product 20 [lysosome] + N-acetylglucosamine [lysosome] + sulfate [lysosome] | several | - | HEXA | -
(No2) | 2.0032e-07 prot_Q8WVB3 [extracellular] + pmet_HMR_7394 [lysosome] → keratan sulfate I, degradation product 17 [lysosome] + N-acetylglucosamine [lysosome] | several | - | HEXD | -
(No3) | 2.0032e-07 prot_P06865 [extracellular] + pmet_HMR_7394 [lysosome] → keratan sulfate I, degradation product 17 [lysosome] + N-acetylglucosamine [lysosome] | several | - | HEXA | -
(arm) | 2 H2O + keratan sulfate I, degradation product 15 → pmet_HMR_7395 | lysosome | - | HEXB or HEXD or HEXA | -
(No1) | 2.0032e-07 prot_P07686 [extracellular] + pmet_HMR_7395 [lysosome] → H+ [lysosome] + keratan sulfate I, degradation product 17 [lysosome] + N-acetylglucosamine [lysosome] + sulfate [lysosome] | several | - | HEXB | -
(No2) | 2.0032e-07 prot_Q8WVB3 [extracellular] + pmet_HMR_7395 [lysosome] → H+ [lysosome] + keratan sulfate I, degradation product 17 [lysosome] + N-acetylglucosamine [lysosome] + sulfate [lysosome] | several | - | HEXD | -
(No3) | 2.0032e-07 prot_P06865 [extracellular] + pmet_HMR_7395 [lysosome] → H+ [lysosome] + keratan sulfate I, degradation product 17 [lysosome] + N-acetylglucosamine [lysosome] + sulfate [lysosome] | several | - | HEXA | -
(No2) | 2.0032e-07 prot_Q8WVB3 [extracellular] + pmet_HMR_7390 [lysosome] → keratan sulfate I, degradation product 14 [lysosome] + N-acetylglucosamine [lysosome] | several | - | HEXD | -
(No3) | 2.0032e-07 prot_P06865 [extracellular] + pmet_HMR_7390 [lysosome] → keratan sulfate I, degradation product 14 [lysosome] + N-acetylglucosamine [lysosome] | several | - | HEXA | -
(arm) | 2 H2O + keratan sulfate I, degradation product 12 → pmet_HMR_7391 | lysosome | - | HEXB or HEXD or HEXA | -
(No1) | 2.0032e-07 prot_P07686 [extracellular] + pmet_HMR_7391 [lysosome] → H+ [lysosome] + keratan sulfate I, degradation product 14 [lysosome] + N-acetylglucosamine [lysosome] + sulfate [lysosome] | several | - | HEXB | -
(No2) | 2.0032e-07 prot_Q8WVB3 [extracellular] + pmet_HMR_7391 [lysosome] → H+ [lysosome] + keratan sulfate I, degradation product 14 [lysosome] + N-acetylglucosamine [lysosome] + sulfate [lysosome] | several | - | HEXD | -
(No3) | 2.0032e-07 prot_P06865 [extracellular] + pmet_HMR_7391 [lysosome] → H+ [lysosome] + keratan sulfate I, degradation product 14 [lysosome] + N-acetylglucosamine [lysosome] + sulfate [lysosome] | several | - | HEXA | -
(No2) | 2.0032e-07 prot_Q8WVB3 [extracellular] + pmet_HMR_7386 [lysosome] → keratan sulfate I, degradation product 11 [lysosome] + N-acetylglucosamine [lysosome] | several | - | HEXD | -
(No3) | 2.0032e-07 prot_P06865 [extracellular] + pmet_HMR_7386 [lysosome] → keratan sulfate I, degradation product 11 [lysosome] + N-acetylglucosamine [lysosome] | several | - | HEXA | -
(arm) | 2 H2O + keratan sulfate I, degradation product 9 → pmet_HMR_7387 | lysosome | - | HEXB or HEXD or HEXA | -
(No1) | 2.0032e-07 prot_P07686 [extracellular] + pmet_HMR_7387 [lysosome] → H+ [lysosome] + keratan sulfate I, degradation product 11 [lysosome] + N-acetylglucosamine [lysosome] + sulfate [lysosome] | several | - | HEXB | -
(No2) | 2.0032e-07 prot_Q8WVB3 [extracellular] + pmet_HMR_7387 [lysosome] → H+ [lysosome] + keratan sulfate I, degradation product 11 [lysosome] + N-acetylglucosamine [lysosome] + sulfate [lysosome] | several | - | HEXD | -
(No3) | 2.0032e-07 prot_P06865 [extracellular] + pmet_HMR_7387 [lysosome] → H+ [lysosome] + keratan sulfate I, degradation product 11 [lysosome] + N-acetylglucosamine [lysosome] + sulfate [lysosome] | several | - | HEXA | -
(No2) | 2.0032e-07 prot_Q8WVB3 [extracellular] + pmet_HMR_7383 [lysosome] → keratan sulfate I, degradation product 8 [lysosome] + 2 N-acetylglucosamine [lysosome] | several | - | HEXD | -
(No3) | 2.0032e-07 prot_P06865 [extracellular] + pmet_HMR_7383 [lysosome] → keratan sulfate I, degradation product 8 [lysosome] + 2 N-acetylglucosamine [lysosome] | several | - | HEXA | -
(arm) | 3 H2O + keratan sulfate I, degradation product 6 → pmet_HMR_7382 | lysosome | - | HEXB or HEXD or HEXA | -
(No1) | 2.0032e-07 prot_P07686 [extracellular] + pmet_HMR_7382 [lysosome] → H+ [lysosome] + keratan sulfate I, degradation product 8 [lysosome] + 2 N-acetylglucosamine [lysosome] + sulfate [lysosome] | several | - | HEXB | -
(No2) | 2.0032e-07 prot_Q8WVB3 [extracellular] + pmet_HMR_7382 [lysosome] → H+ [lysosome] + keratan sulfate I, degradation product 8 [lysosome] + 2 N-acetylglucosamine [lysosome] + sulfate [lysosome] | several | - | HEXD | -
(No3) | 2.0032e-07 prot_P06865 [extracellular] + pmet_HMR_7382 [lysosome] → H+ [lysosome] + keratan sulfate I, degradation product 8 [lysosome] + 2 N-acetylglucosamine [lysosome] + sulfate [lysosome] | several | - | HEXA | -
(No2) | 1.6244e-05 prot_P04066 [extracellular] + pmet_HMR_7375 [lysosome] → 6-deoxy-L-galactose [lysosome] + keratan sulfate I, degradation product 1 [lysosome] | several | - | FUCA1 | -
(No1) | H2O [lysosome] + keratan sulfate II (core 2-linked) [lysosome] + 1.5632e-07 prot_P16278 [extracellular] + 1.5632e-07 prot_P10619 [extracellular] + 1.5632e-07 prot_Q99519 [extracellular] + 1.5632e-07 prot_P34059 [extracellular] → keratan sulfate II (core 2-linked), degradation product 1 [lysosome] + N-acetylneuraminate [lysosome] | several | - | CTSA and GALNS and GLB1 and NEU1 | -
(No1) | H2O [lysosome] + keratan sulfate II (core 2-linked), degradation product 1 [lysosome] + 1.5632e-07 prot_P16278 [extracellular] + 1.5632e-07 prot_P10619 [extracellular] + 1.5632e-07 prot_Q99519 [extracellular] + 1.5632e-07 prot_P34059 [extracellular] → H+ [lysosome] + keratan sulfate II (core 2-linked), degradation product 2 [lysosome] + sulfate [lysosome] | several | - | CTSA and GALNS and GLB1 and NEU1 | -
(No1) | 2 H2O [lysosome] + keratan sulfate II (core 2-linked), degradation product 2 [lysosome] + 1.5632e-07 prot_P16278 [extracellular] + 1.5632e-07 prot_P10619 [extracellular] + 1.5632e-07 prot_Q99519 [extracellular] + 1.5632e-07 prot_P34059 [extracellular] → 2 galactose [lysosome] + keratan sulfate II (core 2-linked), degradation product 3 [lysosome] | several | - | CTSA and GALNS and GLB1 and NEU1 | -
(No1) | H2O [lysosome] + keratan sulfate II (core 2-linked), degradation product 3 [lysosome] + 0.00018077 prot_P15586 [extracellular] → H+ [lysosome] + keratan sulfate II (core 2-linked), degradation product 4 [lysosome] + sulfate [lysosome] | several | - | GNS | -
(arm) | H2O + keratan sulfate II (core 2-linked), degradation product 4 → pmet_HMR_7460 | lysosome | - | HEXB or HEXD or HEXA | -
(No1) | 2.0032e-07 prot_P07686 [extracellular] + pmet_HMR_7460 [lysosome] → keratan sulfate II (core 2-linked), degradation product 5 [lysosome] + N-acetylglucosamine [lysosome] | several | - | HEXB | -
(No1) | H2O [lysosome] + keratan sulfate II (core 2-linked), degradation product 5 [lysosome] + 1.5632e-07 prot_P16278 [extracellular] + 1.5632e-07 prot_P10619 [extracellular] + 1.5632e-07 prot_Q99519 [extracellular] + 1.5632e-07 prot_P34059 [extracellular] → galactose [lysosome] + keratan sulfate II (core 2-linked), degradation product 6 [lysosome] | several | - | CTSA and GALNS and GLB1 and NEU1 | -
(arm) | 2 H2O + keratan sulfate II (core 2-linked), degradation product 6 → pmet_HMR_7462 | lysosome | - | HEXB or HEXD or HEXA | -
(No1) | 2.0032e-07 prot_P07686 [extracellular] + pmet_HMR_7462 [lysosome] → H+ [lysosome] + keratan sulfate II (core 2-linked), degradation product 8 [lysosome] + N-acetylglucosamine [lysosome] + sulfate [lysosome] | several | - | HEXB | -
(No1) | H2O [lysosome] + keratan sulfate II (core 2-linked), degradation product 8 [lysosome] + 1.5632e-07 prot_P16278 [extracellular] + 1.5632e-07 prot_P10619 [extracellular] + 1.5632e-07 prot_Q99519 [extracellular] + 1.5632e-07 prot_P34059 [extracellular] → galactose [lysosome] + keratan sulfate II (core 2-linked), degradation product 9 [lysosome] | several | - | CTSA and GALNS and GLB1 and NEU1 | -
(arm) | H2O + keratan sulfate II (core 2-linked), degradation product 9 → pmet_HMR_7466 | lysosome | - | HEXB or HEXD or HEXA | -
(No1) | 2.0032e-07 prot_P07686 [extracellular] + pmet_HMR_7466 [lysosome] → F1alpha [lysosome] + N-acetylglucosamine [lysosome] | several | - | HEXB | -
(No1) | F1alpha [lysosome] + H2O [lysosome] + 1.5632e-07 prot_P16278 [extracellular] + 1.5632e-07 prot_P10619 [extracellular] + 1.5632e-07 prot_Q99519 [extracellular] + 1.5632e-07 prot_P34059 [extracellular] → core 6 [lysosome] + galactose [lysosome] | several | - | CTSA and GALNS and GLB1 and NEU1 | -
HMR_7468 | core 6 + H2O → N-acetylglucosamine + Tn-antigen | lysosome | - | - | -
(No1) | H+ [lysosome] + Tn-antigen [lysosome] + UDP [lysosome] + 1.7042e-05 prot_P17050 [extracellular] → [protein]-L-serine [lysosome] + UDP-N-acetyl-D-galactosamine [lysosome] | several | - | NAGA | -
N-Acetylgalactosaminidase, Alpha- (No1) | H+ [lysosome] + Tn-antigen [lysosome] + UDP [lysosome] + 1.7042e-05 prot_P17050 [extracellular] → UDP-N-acetyl-D-galactosamine [lysosome] + Protein-Linked Serine Or Threonine Residue (O-Glycosylation Site) [lysosome] | several | - | NAGA | -
(No2) | 2.0032e-07 prot_Q8WVB3 [extracellular] + pmet_HMR_7466 [lysosome] → F1alpha [lysosome] + N-acetylglucosamine [lysosome] | several | - | HEXD | -
(No3) | 2.0032e-07 prot_P06865 [extracellular] + pmet_HMR_7466 [lysosome] → F1alpha [lysosome] + N-acetylglucosamine [lysosome] | several | - | HEXA | -
(No2) | 2.0032e-07 prot_Q8WVB3 [extracellular] + pmet_HMR_7462 [lysosome] → H+ [lysosome] + keratan sulfate II (core 2-linked), degradation product 8 [lysosome] + N-acetylglucosamine [lysosome] + sulfate [lysosome] | several | - | HEXD | -
(No3) | 2.0032e-07 prot_P06865 [extracellular] + pmet_HMR_7462 [lysosome] → H+ [lysosome] + keratan sulfate II (core 2-linked), degradation product 8 [lysosome] + N-acetylglucosamine [lysosome] + sulfate [lysosome] | several | - | HEXA | -
(No1) | H2O [lysosome] + keratan sulfate II (core 2-linked), degradation product 6 [lysosome] + 0.00018077 prot_P15586 [extracellular] → H+ [lysosome] + keratan sulfate II (core 2-linked), degradation product 7 [lysosome] + sulfate [lysosome] | several | - | GNS | -
(arm) | H2O + keratan sulfate II (core 2-linked), degradation product 7 → pmet_HMR_7464 | lysosome | - | HEXB or HEXD or HEXA | -
(No1) | 2.0032e-07 prot_P07686 [extracellular] + pmet_HMR_7464 [lysosome] → keratan sulfate II (core 2-linked), degradation product 8 [lysosome] + N-acetylglucosamine [lysosome] | several | - | HEXB | -
(No2) | 2.0032e-07 prot_Q8WVB3 [extracellular] + pmet_HMR_7464 [lysosome] → keratan sulfate II (core 2-linked), degradation product 8 [lysosome] + N-acetylglucosamine [lysosome] | several | - | HEXD | -
(No3) | 2.0032e-07 prot_P06865 [extracellular] + pmet_HMR_7464 [lysosome] → keratan sulfate II (core 2-linked), degradation product 8 [lysosome] + N-acetylglucosamine [lysosome] | several | - | HEXA | -
(No2) | 2.0032e-07 prot_Q8WVB3 [extracellular] + pmet_HMR_7460 [lysosome] → keratan sulfate II (core 2-linked), degradation product 5 [lysosome] + N-acetylglucosamine [lysosome] | several | - | HEXD | -
(No3) | 2.0032e-07 prot_P06865 [extracellular] + pmet_HMR_7460 [lysosome] → keratan sulfate II (core 2-linked), degradation product 5 [lysosome] + N-acetylglucosamine [lysosome] | several | - | HEXA | -
(arm) | 2 H2O + keratan sulfate II (core 2-linked), degradation product 3 → pmet_HMR_7459 | lysosome | - | HEXB or HEXD or HEXA | -
(No1) | 2.0032e-07 prot_P07686 [extracellular] + pmet_HMR_7459 [lysosome] → H+ [lysosome] + keratan sulfate II (core 2-linked), degradation product 5 [lysosome] + N-acetylglucosamine [lysosome] + sulfate [lysosome] | several | - | HEXB | -
(No2) | 2.0032e-07 prot_Q8WVB3 [extracellular] + pmet_HMR_7459 [lysosome] → H+ [lysosome] + keratan sulfate II (core 2-linked), degradation product 5 [lysosome] + N-acetylglucosamine [lysosome] + sulfate [lysosome] | several | - | HEXD | -
(No3) | 2.0032e-07 prot_P06865 [extracellular] + pmet_HMR_7459 [lysosome] → H+ [lysosome] + keratan sulfate II (core 2-linked), degradation product 5 [lysosome] + N-acetylglucosamine [lysosome] + sulfate [lysosome] | several | - | HEXA | -
(No1) | H2O [lysosome] + keratan sulfate II (core 4-linked) [lysosome] + 1.5632e-07 prot_P16278 [extracellular] + 1.5632e-07 prot_P10619 [extracellular] + 1.5632e-07 prot_Q99519 [extracellular] + 1.5632e-07 prot_P34059 [extracellular] → keratan sulfate II (core 4-linked), degradation product 1 [lysosome] + N-acetylneuraminate [lysosome] | several | - | CTSA and GALNS and GLB1 and NEU1 | -
(No1) | H2O [lysosome] + keratan sulfate II (core 4-linked), degradation product 1 [lysosome] + 1.5632e-07 prot_P16278 [extracellular] + 1.5632e-07 prot_P10619 [extracellular] + 1.5632e-07 prot_Q99519 [extracellular] + 1.5632e-07 prot_P34059 [extracellular] → H+ [lysosome] + keratan sulfate II (core 4-linked), degradation product 2 [lysosome] + sulfate [lysosome] | several | - | CTSA and GALNS and GLB1 and NEU1 | -
(No1) | 2 H2O [lysosome] + keratan sulfate II (core 4-linked), degradation product 2 [lysosome] + 1.5632e-07 prot_P16278 [extracellular] + 1.5632e-07 prot_P10619 [extracellular] + 1.5632e-07 prot_Q99519 [extracellular] + 1.5632e-07 prot_P34059 [extracellular] → 2 galactose [lysosome] + keratan sulfate II (core 4-linked), degradation product 3 [lysosome] | several | - | CTSA and GALNS and GLB1 and NEU1 | -
(No1) | H2O [lysosome] + keratan sulfate II (core 4-linked), degradation product 3 [lysosome] + 0.00018077 prot_P15586 [extracellular] → H+ [lysosome] + keratan sulfate II (core 4-linked), degradation product 4 [lysosome] + sulfate [lysosome] | several | - | GNS | -
(arm) | 2 H2O + keratan sulfate II (core 4-linked), degradation product 4 → pmet_HMR_7489 | lysosome | - | HEXB or HEXD or HEXA | -
(No1) | 2.0032e-07 prot_P07686 [extracellular] + pmet_HMR_7489 [lysosome] → keratan sulfate II (core 2-linked), degradation product 5 [lysosome] + 2 N-acetylglucosamine [lysosome] | several | - | HEXB | -
(No2) | 2.0032e-07 prot_Q8WVB3 [extracellular] + pmet_HMR_7489 [lysosome] → keratan sulfate II (core 2-linked), degradation product 5 [lysosome] + 2 N-acetylglucosamine [lysosome] | several | - | HEXD | -
(No3) | 2.0032e-07 prot_P06865 [extracellular] + pmet_HMR_7489 [lysosome] → keratan sulfate II (core 2-linked), degradation product 5 [lysosome] + 2 N-acetylglucosamine [lysosome] | several | - | HEXA | -
(arm) | 3 H2O + keratan sulfate II (core 4-linked), degradation product 3 → pmet_HMR_7488 | lysosome | - | HEXB or HEXD or HEXA | -
(No1) | 2.0032e-07 prot_P07686 [extracellular] + pmet_HMR_7488 [lysosome] → H+ [lysosome] + keratan sulfate II (core 2-linked), degradation product 5 [lysosome] + 2 N-acetylglucosamine [lysosome] + sulfate [lysosome] | several | - | HEXB | -
(No2) | 2.0032e-07 prot_Q8WVB3 [extracellular] + pmet_HMR_7488 [lysosome] → H+ [lysosome] + keratan sulfate II (core 2-linked), degradation product 5 [lysosome] + 2 N-acetylglucosamine [lysosome] + sulfate [lysosome] | several | - | HEXD | -
(No3) | 2.0032e-07 prot_P06865 [extracellular] + pmet_HMR_7488 [lysosome] → H+ [lysosome] + keratan sulfate II (core 2-linked), degradation product 5 [lysosome] + 2 N-acetylglucosamine [lysosome] + sulfate [lysosome] | several | - | HEXA | -